One subsystem of filtered-Reactions.tbl (DriesClose/Validation-PaRMMoSaHN), a genome-scale metabolic model of an organism or community that the file does not name: 5 reactions and 6 genes.

1. Propanoyl-CoA:carbon-dioxide ligase (ADP-forming), EC 6.4.1.3
   ATP + H2CO3 + Propionyl-CoA → H+ + ADP + Phosphate + D-methylmalonyl-CoA  (cytosol)
   Genes: KMAKEL_21545

2. Acetyl-CoA carbon-dioxide ligase, EC 2.1.3.15
   Acetyl-CoA + carboxybiotin → Malonyl-CoA + BIOT  (cytosol)
   Genes: KMAKEL_15500 or KMAKEL_19625

3. butanoyl-CoA:carbon-dioxide ligase (ADP-forming), EC 6.4.1.3
   4 H+ + ATP + H2CO3 + Butyryl-CoA → ADP + Phosphate + Ethylmalonyl-CoA  (cytosol)
   Genes: KMAKEL_21545

4. biotin-carboxyl-carrier-protein:carbon-dioxide ligase (ADP-forming), EC 6.3.4.14
   ATP + H2CO3 + Holo-[carboxylase] → H+ + ADP + Phosphate + Carboxybiotin-carboxyl-carrier protein  (cytosol)
   Genes: KMAKEL_01430 or KMAKEL_15495 or KMAKEL_19630

5. Acetyl-CoA:carbon-dioxide ligase (ADP-forming), EC 2.1.3.15
   Acetyl-CoA + Carboxybiotin-carboxyl-carrier protein → Malonyl-CoA + Holo-[carboxylase]  (cytosol)
   Genes: KMAKEL_15500 or KMAKEL_19625

Subsystem: 3-hydroxypropanoate cycle